Thiamine metabolism in Yokenella regensburgei ATCC 43003
Subsystem of AGORA 1.03 Yokenella regensburgei ATCC 43003, a genome-scale metabolic model of Yokenella regensburgei ATCC 43003. It holds 10 reactions and 9 genes.

reaction | equation | compartment | EC | gene rule | PMID
AHMMPS: 4-amino-5-hydroxymethyl-2-methylpyrimidine synthetase | 5-amino-1-(5-phospho-D-ribosyl)imidazole + H2O => 4-Amino-5-hydroxymethyl-2-methylpyrimidine + glycolaldehyde + 0.5 O2 + phosphate | cytosol | - | g.23117.CDS.743 | -
HMPK1: hydroxymethylpyrimidine kinase (ATP) | 4-Amino-5-hydroxymethyl-2-methylpyrimidine + ATP => 4-Amino-2-methyl-5-phosphomethylpyrimidine + ADP + H+ | cytosol | 2.7.1.49 | 1002368.3.peg.3976 | -
PMPK: phosphomethylpyrimidine kinase | 4-Amino-2-methyl-5-phosphomethylpyrimidine + ATP => 2-Methyl-4-amino-5-hydroxymethylpyrimidine diphosphate + ADP | cytosol | 2.7.4.7 | 1002368.3.peg.3976 | -
TMPPP: thiamine-phosphate diphosphorylase | 2-Methyl-4-amino-5-hydroxymethylpyrimidine diphosphate + 4-Methyl-5-(2-phosphoethyl)-thiazole + H+ => Diphosphate + Thiamin monophosphate | cytosol | 2.5.1.3 | 1002368.3.peg.19 | -
TMPK: thiamine-phosphate kinase | ATP + Thiamin monophosphate => ADP + Thiamine diphosphate | cytosol | 2.7.4.16 | g.23117.CDS.2511 | -
AMPMS2: 4-amino-2-methyl-5-phosphomethylpyrimidine synthetase | 5-amino-1-(5-phospho-D-ribosyl)imidazole + H2O + NAD+ => 4-Amino-2-methyl-5-phosphomethylpyrimidine + 2 Formate + 3 H+ + NADH | cytosol | - | 1002368.3.peg.20 | -
THZPSN: thiazole phosphate synthesis | ATP + L-cysteine + 1-deoxy-D-xylulose 5-phosphate + L-tyrosine => 4-Hydroxy-benzyl alcohol + 4-Methyl-5-(2-phosphoethyl)-thiazole + L-alanine + AMP + CO2 + H2O + H+ + Diphosphate | cytosol | - | 1002368.3.peg.16 | -
TMK: thiamine kinase | ATP + Thiamin => ADP + H+ + Thiamin monophosphate | cytosol | 2.7.1.89 | g.23117.CDS.2040 | -
TMN: thiaminase | H2O + Thiamin => 4-Amino-5-hydroxymethyl-2-methylpyrimidine + 4-Methyl-5-(2-hydroxyethyl)-thiazole + H+ | cytosol | 3.5.99.2 | g.23117.CDS.2346 | -
HETZK: hydroxyethylthiazole kinase | 4-Methyl-5-(2-hydroxyethyl)-thiazole + ATP => 4-Methyl-5-(2-phosphoethyl)-thiazole + ADP + H+ | cytosol | 2.7.1.50 | g.23117.CDS.4245 | -